Path2Models BMID000000142273: Glutathione metabolism
Organism: Escherichia coli (strain ATCC 9637 / CCM 2024 / DSM 1116 / NCIMB 8666 / NRRL B-766 / W)
23 reactions and 29 genes.
The model assigns no subsystems; reactions are grouped by the KEGG pathway of their KEGG reaction, so a group may be only a fragment of its pathway. Arrows are two-way because the pipeline did not curate directions.

reaction | equation | compartment | EC | gene rule | PMID
D-glucose-6-phosphate:NADP+ 1-oxidoreductase | H(+) + 6-O-phosphono-D-glucono-1,5-lactone + NADPH <-> NADP(+) + beta-D-glucose 6-phosphate(2-) | intracellular | 1.1.1.49 | ECW_m2026 or MetaCyc_GJE5_2023_MONOMER | -
6-phospho-D-gluconate:NADP+ 2-oxidoreductase (decarboxylating) | CO(2) + D-ribulose 5-phosphate(2-) + NADPH <-> 6-phosphonatooxy-D-gluconate + NADP(+) | intracellular | 1.1.1.-, 1.1.1.44 | ECW_m2189 or MetaCyc_GJE5_2186_MONOMER | -
6-phospho-D-gluconate:NADP+ 2-oxidoreductase | H(+) + 6-phospho-2-dehydro-D-gluconate(3-) + NADPH <-> 6-phosphonatooxy-D-gluconate + NADP(+) | intracellular | 1.1.1.43 | MetaCyc_GJE5_2186_MONOMER | -
Isocitrate:NADP+ oxidoreductase (decarboxylating) | CO(2) + 2-oxoglutarate + NADPH <-> NADP(+) + isocitrate(3-) | intracellular | 1.1.1.42 | ECW_m1244 | -
glutathione:NADP+ oxidoreductase | H(+) + glutathione disulfide(2-) + NADPH <-> NADP(+) + 2 glutathione | intracellular | 1.6.4.2, 1.8.1.7 | ECW_m3759 or MetaCyc_GJE5_3749_MONOMER | -
glutathione:hydrogen-peroxide oxidoreductase | hydrogen peroxide + 2 glutathione <-> glutathione disulfide(2-) + 2 H2O | intracellular | 1.11.1.9 | ECW_m1879 or MetaCyc_GJE5_1876_MONOMER | -
glutathione:lipid-hydroperoxide oxidoreductase | lipid + glutathione disulfide(2-) + 2 H2O <-> alkyl hydroperoxide + 2 glutathione | intracellular | 1.11.1.12 | MetaCyc_GJE5_1876_MONOMER | -
gamma-L-glutamyl-L-cysteine:glycine ligase (ADP-forming) | H(+) + glutathione + ADP + phosphate <-> glycine + ATP + L-gamma-glutamyl-L-cysteinate(1-) | intracellular | 6.3.2.3 | ECW_m3205 or MetaCyc_GJE5_3199_MONOMER | -
L-glutamate:L-cysteine gamma-ligase (ADP-forming) | H(+) + L-gamma-glutamyl-L-cysteinate(1-) + ADP + phosphate <-> ATP + L-cysteine zwitterion + L-glutamate | intracellular | 6.3.2.2 | ECW_m2887 or MetaCyc_GJE5_2883_MONOMER | -
L-cysteinylglycine dipeptidase | H2O + L-cysteinylglycine <-> glycine + L-cysteine zwitterion | intracellular | 3.4.11.1, 3.4.11.2, 3.4.11.23, 3.4.13.-, 3.4.13.18, 3.4.13.3 | ECW_m1042 or ECW_m4620 or ECW_m2749 or ECW_m0351 or MetaCyc_GJE5_350_MONOMER | -
R04951 | H2O + R-S-Cysteinylglycine <-> S-alkyl-L-cysteine + glycine | intracellular | 3.4.11.1, 3.4.11.2, 3.4.11.23, 3.4.13.- | ECW_m1042 or ECW_m4620 or ECW_m2749 or ECW_m0351 | -
(5-Glutamyl)-peptide:amino-acid 5-glutamyltransferase | H2O + R-S-Glutathione <-> H(+) + R-S-Cysteinylglycine + L-glutamate | intracellular | 2.3.2.2 | ECW_m3706 | -
glutathione gamma-glutamylaminopeptidase | H2O + glutathione <-> L-cysteinylglycine + L-glutamate | intracellular | 2.3.2.2, 3.4.11.4, 3.4.19.13 | ECW_m3706 | -
glutathione:L-amino-acid 5-glutamyltransferase | H(+) + an L-amino acid + glutathione <-> 5-L-glutamyl amino acid + L-cysteinylglycine | intracellular | 2.3.2.2 | ECW_m3706 or MetaCyc_GJE5_3696_MONOMER | -
(5-L-Glutamyl)-L-amino-acid 5-glutamyltransferase (cyclizing) | H(+) + an L-amino acid + 5-oxo-L-prolinate <-> 5-L-glutamyl amino acid | intracellular | 2.3.2.4 | - | -
5-oxo-L-proline amidohydrolase (ATP-hydrolysing) | 2 H2O + ATP + 5-oxo-L-prolinate <-> H(+) + ADP + L-glutamate + phosphate | intracellular | 3.5.2.9 | - | -
RX:glutathione R-transferase | hexyl group + R-S-Glutathione <-> glutathione + RX | intracellular | 2.5.1.18 | ECW_m1803 or ECW_m2491 | -
gamma-L-glutamyl-L-cysteinyl-glycine:spermidine ligase (ADP-forming) | H(+) + glutathionylspermidinium(2+) + ADP + phosphate <-> spermidine(3+) + ATP + glutathione | intracellular | 6.3.1.8, 6.3.1.9 | ECW_m3262 or MetaCyc_GJE5_3297_MONOMER | -
gamma-L-glutamyl-L-cysteinyl-glycine:spermidine amidase | spermidine(3+) + glutathione <-> glutathionylspermidinium(2+) + H2O | intracellular | 3.5.1.-, 3.5.1.78 | ECW_m3262 | -
S-adenosylmethioninamine:putrescine 3-aminopropyltransferase | H(+) + spermidine(3+) + 5'-S-methyl-5'-thioadenosine <-> putrescine + S-adenosylmethioninaminium | intracellular | 2.5.1.16 | ECW_m0118 or MetaCyc_GJE5_118_MONOMER | -
S-adenosylmethioninamine:spermidine 3-aminopropyltransferase | H(+) + 5'-S-methyl-5'-thioadenosine + spermine(4+) <-> spermidine(3+) + S-adenosylmethioninaminium | intracellular | 2.5.1.16, 2.5.1.22 | ECW_m0118 | -
S-adenosylmethioninamine:cadaverine 3-aminopropyltransferase | H(+) + 5'-S-methyl-5'-thioadenosine + aminopropylcadaverine <-> S-adenosylmethioninaminium + cadaverine | intracellular | 2.5.1.16 | ECW_m0118 | -
L-ornithine carboxy-lyase (putrescine-forming) | H(+) + L-ornithinium(1+) <-> putrescine + CO(2) | intracellular | 4.1.1.17 | ECW_m0743 or ECW_m3223 or MetaCyc_GJE5_742_MONOMER | -

Genes: ECW_m2189, MetaCyc_GJE5_2186_MONOMER, ECW_m2026, MetaCyc_GJE5_2023_MONOMER, ECW_m0118, MetaCyc_GJE5_118_MONOMER, ECW_m0743, ECW_m3223, MetaCyc_GJE5_742_MONOMER, ECW_m1042, ECW_m4620, ECW_m2749, ECW_m0351, ECW_m3706, ECW_m1879, MetaCyc_GJE5_1876_MONOMER, ECW_m1244, ECW_m3205, MetaCyc_GJE5_3199_MONOMER, ECW_m2887, MetaCyc_GJE5_2883_MONOMER, MetaCyc_GJE5_350_MONOMER, MetaCyc_GJE5_3696_MONOMER, ECW_m1803, ECW_m2491, ECW_m3262, MetaCyc_GJE5_3297_MONOMER, ECW_m3759, MetaCyc_GJE5_3749_MONOMER